Metabolic pathways - Tachyglossus aculeatus (Australian echidna) (part 9 of 13)
KEGG pathway tacu01100
Organism: Tachyglossus aculeatus (Australian echidna) (Eukaryotes > Animals > Mammals > Monotremata)
The steps and any description are KEGG's general ones. This genome's genes are matched to them by orthology.
Only part of this genome's gene assignments is listed here.

## Further reactions
- UMP <=> Uridine. ITP + Uridine <=> IDP + UMP (R00970). Catalysed by uridine kinase: UCK1, UCKL1, UCK2.
- UMP <=> Uridine. dGTP + Uridine <=> dGDP + UMP (R01880). Catalysed by uridine kinase: UCK1, UCKL1, UCK2.
- UMP <=> Uridine. dTTP + Uridine <=> dTDP + UMP (R02097). Catalysed by uridine kinase: UCK1, UCKL1, UCK2.
- UMP <=> Uridine. dCTP + Uridine <=> dCDP + UMP (R02327). Catalysed by uridine kinase: UCK1, UCKL1, UCK2.
- UMP <=> Uridine. dUTP + Uridine <=> dUDP + UMP (R02332). Catalysed by uridine kinase: UCK1, UCKL1, UCK2.
- Riboflavin <=> FMN. FMN + H2O <=> Riboflavin + Orthophosphate (R00548, EC 3.1.3.2). Catalysed by tartrate-resistant acid phosphatase type 5: ACP5 (119949400); lysosomal acid phosphatase: ACP2 (119943991).
- FAD <=> FMN. FAD + H2O <=> AMP + FMN (R00160, EC 3.6.1.9). Catalysed by ectonucleotide pyrophosphatase/phosphodiesterase family member 1/3: ENPP1, ENPP3.
- Thiamin diphosphate <=> Thiamin monophosphate. Thiamin diphosphate + H2O <=> Thiamin monophosphate + Orthophosphate (R00615, EC 3.6.1.15). Catalysed by nucleoside-triphosphatase: NTPCR.
- Thiamin diphosphate <=> Thiamin triphosphate. Thiamin triphosphate + H2O <=> Thiamin diphosphate + Orthophosphate (R00618, EC 3.6.1.28). Catalysed by thiamine-triphosphatase: THTPA (119920790).
- Thiamin diphosphate <=> Thiamin triphosphate. Thiamin diphosphate + ADP <=> Thiamin triphosphate + AMP (R11319, EC 2.7.4.3). Catalysed by adenylate kinase: 119919791, AK5, AK8, AK1, AK7, AK4, AK2.
- 1-Phosphatidyl-D-myo-inositol <=> Inositol 1-phosphate. 1-Phosphatidyl-D-myo-inositol + H2O <=> Inositol 1-phosphate + 1,2-Diacyl-sn-glycerol (R03332, EC 3.1.4.11, 4.6.1.13). Catalysed by phosphatidylinositol phospholipase C, gamma-1: PLCG1; 1-phosphatidylinositol phosphodiesterase: 119929563; phosphatidylinositol phospholipase C, delta: PLCD4, PLCD3, PLCD1; phosphatidylinositol phospholipase C, beta: PLCB2, PLCB1, PLCB4, PLCB3; phosphatidylinositol phospholipase C, gamma-2: PLCG2; phosphatidylinositol phospholipase C, epsilon: PLCE1; phosphatidylinositol phospholipase C, zeta: PLCZ1; phosphatidylinositol phospholipase C, eta: 119928668, PLCH1.
- Inositol 1-phosphate <=> myo-Inositol. Inositol 1-phosphate + H2O <=> myo-Inositol + Orthophosphate (R01185, EC 3.1.3.25). Catalysed by myo-inositol-1(or 4)-monophosphatase: IMPA2, IMPA1.
- myo-Inositol + CDP-diacylglycerol <=> 1-Phosphatidyl-D-myo-inositol. CDP-diacylglycerol + myo-Inositol <=> CMP + 1-Phosphatidyl-D-myo-inositol (R01802, EC 2.7.8.11). Catalysed by CDP-diacylglycerol--inositol 3-phosphatidyltransferase: CDIPT (119942427).
- 1-Phosphatidyl-D-myo-inositol <=> 1-Phosphatidyl-1D-myo-inositol 3-phosphate. ATP + 1-Phosphatidyl-D-myo-inositol <=> ADP + 1-Phosphatidyl-1D-myo-inositol 3-phosphate (R03362, EC 2.7.1.137, 2.7.1.154). Catalysed by phosphatidylinositol 3-kinase: PIK3C3 (119925635); phosphatidylinositol-4-phosphate 3-kinase: PIK3C2B (119930707), PIK3C2A (119943233).
- 1-Phosphatidyl-D-myo-inositol <=> 1-Phosphatidyl-1D-myo-inositol 3-phosphate. 1-Phosphatidyl-1D-myo-inositol 3-phosphate + H2O <=> 1-Phosphatidyl-D-myo-inositol + Orthophosphate (R03363, EC 3.1.3.64, 3.1.3.67). Catalysed by myotubularin: MTM1 (119929715); phosphatidylinositol-3,4,5-trisphosphate 3-phosphatase and dual-specificity protein phosphatase PTEN: PTEN (119925457).
- 1-Phosphatidyl-D-myo-inositol <=> 1-Phosphatidyl-1D-myo-inositol 4-phosphate. 1-Phosphatidyl-1D-myo-inositol 4-phosphate + H2O <=> 1-Phosphatidyl-D-myo-inositol + Orthophosphate (R11680, EC 3.1.3.-). Catalysed by phosphatidylinositol 4-phosphatase: SACM1L (119946012); phosphatidylinositol 4-phosphatase: INPP5F (119938606).
- 1-Phosphatidyl-1D-myo-inositol 4-phosphate <=> 1-Phosphatidyl-D-myo-inositol 4,5-bisphosphate. 1-Phosphatidyl-D-myo-inositol 4,5-bisphosphate + H2O <=> 1-Phosphatidyl-1D-myo-inositol 4-phosphate + Orthophosphate (R04404, EC 3.1.3.36). Catalysed by inositol polyphosphate 5-phosphatase INPP5B/F: OCRL (119929462), INPP5B (119938356); inositol polyphosphate 5-phosphatase INPP5E: INPP5E (119927309); synaptojanin: SYNJ1 (119945286), SYNJ2 (119946512).
- 1-Phosphatidyl-1D-myo-inositol 4-phosphate <=> 1-Phosphatidyl-1D-myo-inositol 3,4-bisphosphate. ATP + 1-Phosphatidyl-1D-myo-inositol 4-phosphate <=> ADP + 1-Phosphatidyl-1D-myo-inositol 3,4-bisphosphate (R05795, EC 2.7.1.154). Catalysed by phosphatidylinositol-4-phosphate 3-kinase: PIK3C2B, PIK3C2A.
- 1-Phosphatidyl-1D-myo-inositol 3,4-bisphosphate <=> 1-Phosphatidyl-1D-myo-inositol 3-phosphate. 1-Phosphatidyl-1D-myo-inositol 3,4-bisphosphate + H2O <=> 1-Phosphatidyl-1D-myo-inositol 3-phosphate + Orthophosphate (R07299, EC 3.1.3.66). Catalysed by inositol polyphosphate-4-phosphatase: INPP4B, INPP4A.
- (GlcN)1 (Ino-P)1 <=> 6-(alpha-D-glucosaminyl)-1D-myo-inositol. G00144 + H2O <=> 6-(alpha-D-glucosaminyl)-1D-myo-inositol + Phosphatidate (R06623, EC 3.1.4.50). Catalysed by glycosylphosphatidylinositol phospholipase D: GPLD1 (119949506).
- (GlcN)1 (Ino(acyl)-P)1 (Man)3 (EtN)1 (P)1 <=> (GlcN)1 (Ino(acyl)-P)1 (Man)4 (EtN)1 (P)1. Dolichyl phosphate D-mannose + G00149 <=> Dolichyl phosphate + G00140 (R07129, EC 2.4.1.-). Catalysed by GPI mannosyltransferase 4: PIGZ (119930933).
- (GlcN)1 (Ino(acyl)-P)1 (Man)4 (EtN)1 (P)1 <=> (GlcN)1 (Ino(acyl)-P)1 (Man)4 (EtN)2 (P)2. Phosphatidylethanolamine + G00140 <=> 1,2-Diacyl-sn-glycerol + G00141 (R05923, EC 2.7.-.-). Catalysed by GPI ethanolamine phosphate transferase 2/3 subunit F: PIGF; GPI ethanolamine phosphate transferase 3 subunit O: PIGO.
- (GlcN)1 (Ino(acyl)-P)1 (Man)4 (EtN)2 (P)2 <=> (GlcN)1 (Ino(acyl)-P)1 (Man)4 (EtN)3 (P)3. Phosphatidylethanolamine + G00141 <=> 1,2-Diacyl-sn-glycerol + G00151 (R05924, EC 2.7.-.-). Catalysed by GPI ethanolamine phosphate transferase 2/3 subunit F: PIGF; ethanolamine phosphate transferase 2 subunit G: PIGG.
- Menaquinone <=> Menaquinol. Menaquinone + H+ + NADH <=> Menaquinol + NAD+ (R02964, EC 1.6.5.2). Catalysed by NAD(P)H dehydrogenase (quinone): NQO1 (119934270).
- 2-Polyprenyl-6-methoxyphenol <=> 2-Polyprenyl-6-methoxy-1,4-benzoquinone. 2-Polyprenyl-6-methoxyphenol + Oxygen <=> 2-Polyprenyl-6-methoxy-1,4-benzoquinone + H2O (R08773, EC 1.14.13.-). Catalysed by 4-hydroxy-3-polyprenylbenzoate 5-hydroxylase / 2-methoxy-6-polyprenylphenol 4-hydroxylase: COQ6.
- 2-Polyprenyl-6-methoxy-1,4-benzoquinone <=> 2-Polyprenyl-3-methyl-6-methoxy-1,4-benzoquinone. 2-Polyprenyl-6-methoxy-1,4-benzoquinone + S-Adenosyl-L-methionine <=> 2-Polyprenyl-3-methyl-6-methoxy-1,4-benzoquinone + S-Adenosyl-L-homocysteine (R08774). Catalysed by 2-methoxy-6-polyprenyl-1,4-benzoquinol methylase: COQ5.
- UDP-glucose <=> D-Glucose 1-phosphate. UDP-glucose + H2O <=> UMP + D-Glucose 1-phosphate (R00287, EC 3.6.1.9). Catalysed by ectonucleotide pyrophosphatase/phosphodiesterase family member 1/3: ENPP1, ENPP3.
- Sucrose <=> D-Glucose + D-Fructose. Sucrose + H2O <=> D-Fructose + D-Glucose (R00801, EC 3.2.1.10, 3.2.1.20, 3.2.1.48). Catalysed by alpha-glucosidase: 119943922; sucrase-isomaltase: SI; lysosomal alpha-glucosidase: GAA (119921961), 119942223; neutral alpha-glucosidase C: GANC (119920971).
- D-Glucose 1-phosphate <=> alpha-D-Glucose 1,6-bisphosphate. 3-Phospho-D-glyceroyl phosphate + D-Glucose 1-phosphate <=> 3-Phospho-D-glycerate + alpha-D-Glucose 1,6-bisphosphate (R01660, EC 2.7.1.106). Catalysed by glucose-1,6-bisphosphate synthase: PGM2L1 (119923063).
- alpha,alpha-Trehalose <=> D-Glucose. alpha,alpha-Trehalose + H2O <=> 2 D-Glucose (R00010, EC 3.2.1.28). Catalysed by alpha,alpha-trehalase: TREH (119934562).
- Cellobiose <=> D-Glucose. Cellobiose + H2O <=> 2 D-Glucose (R00306, EC 3.2.1.21). Catalysed by beta-glucosidase: 119933013.
- Cellodextrin <=> Cellobiose. Cellodextrin + (n-2) H2O <=> (n-2) D-Glucose + Cellobiose (R02887, EC 3.2.1.21). Catalysed by beta-glucosidase: 119933013.
- beta-D-Glucoside <=> D-Glucose. beta-D-Glucoside + H2O <=> D-Glucose + ROH (R03527, EC 3.2.1.21). Catalysed by beta-glucosidase: 119933013.
- UDP-glucuronate <=> D-Glucuronate. UDP-glucuronate + H2O <=> UDP + D-Glucuronate (R08615, EC 2.4.1.17). Catalysed by glucuronosyltransferase: 119930482.
- D-Glucuronolactone <=> D-Glucarate. D-Glucuronolactone + NAD+ + 2 H2O <=> D-Glucarate + NADH + H+ (R02957, EC 1.2.1.3). Catalysed by aldehyde dehydrogenase (NAD+): ALDH16A1, ALDH3A2, 119942005, 119942323, ALDH1B1; aldehyde dehydrogenase family 9 member A1: ALDH9A1; aldehyde dehydrogenase family 7 member A1: ALDH7A1.
- L-Arabitol <=> L-Arabinose. L-Arabitol + NAD+ <=> L-Arabinose + NADH + H+ (R01758, EC 1.1.1.21). Catalysed by aldehyde reductase: 119933084, AKR1B10 (119933215).
- L-Arabitol <=> L-Arabinose. L-Arabitol + NADP+ <=> L-Arabinose + NADPH + H+ (R01759, EC 1.1.1.21). Catalysed by aldehyde reductase: 119933084, AKR1B10.
- (GlcNAc)3 (Man)3 (Asn)1 <=> (GlcNAc)3 (LFuc)1 (Man)3 (Asn)1. GDP-L-fucose + G00014 <=> GDP + G10770 (R09319, EC 2.4.1.68). Catalysed by glycoprotein 6-alpha-L-fucosyltransferase: FUT8.
- (Gal)1 (GlcNAc)3 (LFuc)1 (Man)3 (Asn)1 <=> (Gal)1 (GlcNAc)2 (LFuc)1 (Man)3 (Asn)1. G13057 + H2O <=> N-Acetyl-D-glucosamine + G13058 (R09323, EC 3.2.1.52). Catalysed by hexosaminidase: HEXD (119922070), 119942108.
- Indole-3-acetaldehyde <=> Indole-3-acetate. Indole-3-acetaldehyde + NAD+ + H2O <=> Indole-3-acetate + NADH + H+ (R02678, EC 1.2.1.3). Catalysed by aldehyde dehydrogenase (NAD+): ALDH16A1, ALDH3A2, 119942005, 119942323, ALDH1B1; aldehyde dehydrogenase family 9 member A1: ALDH9A1; aldehyde dehydrogenase family 7 member A1: ALDH7A1.
- L-Tryptophan <=> Indolepyruvate. L-Tryptophan + H2O + Oxygen <=> Indolepyruvate + Ammonia + Hydrogen peroxide (R00677, EC 1.4.3.2). Catalysed by L-amino-acid oxidase: IL4I1.
- 3,4-Dihydroxyphenylacetaldehyde <=> 3,4-Dihydroxyphenylacetate. 3,4-Dihydroxyphenylacetaldehyde + NAD+ + H2O <=> 3,4-Dihydroxyphenylacetate + NADH + H+ (R03300, EC 1.2.1.5). Catalysed by aldehyde dehydrogenase (NAD(P)+): ALDH3A1, ALDH3B1.
- 3,4-Dihydroxyphenylacetaldehyde <=> 3,4-Dihydroxyphenylacetate. 3,4-Dihydroxyphenylacetaldehyde + NADP+ + H2O <=> 3,4-Dihydroxyphenylacetate + NADPH + H+ (R03302, EC 1.2.1.5). Catalysed by aldehyde dehydrogenase (NAD(P)+): ALDH3A1, ALDH3B1.
- L-Formylkynurenine <=> Formylanthranilate. L-Formylkynurenine + H2O <=> Formylanthranilate + L-Alanine (R03936, EC 3.7.1.3). Catalysed by kynureninase: KYNU.
- Formylanthranilate <=> Anthranilate. Formylanthranilate + H2O <=> Formate + Anthranilate (R00988, EC 3.5.1.9). Catalysed by arylformamidase: AFMID.
- Anthranilate <=> L-Kynurenine. L-Kynurenine + H2O <=> Anthranilate + L-Alanine (R00987, EC 3.7.1.3). Catalysed by kynureninase: KYNU.
- L-Kynurenine <=> 4-(2-Aminophenyl)-2,4-dioxobutanoate. L-Kynurenine + 2-Oxoglutarate <=> 4-(2-Aminophenyl)-2,4-dioxobutanoate + L-Glutamate (R01956, EC 2.6.1.7). Catalysed by kynurenine---oxoglutarate transaminase / cysteine-S-conjugate beta-lyase / glutamine---phenylpyruvate transaminase: KYAT3; kynurenine/2-aminoadipate aminotransferase: AADAT.
- 3-Hydroxyanthranilate <=> Cinnavalininate. 2 3-Hydroxyanthranilate + 4 Oxygen <=> Cinnavalininate + 2 Superoxide + 2 Hydrogen peroxide + 2 H+ (R02670, EC 1.11.1.6). Catalysed by catalase: CAT.
- Nicotinate D-ribonucleotide <=> Nicotinate. Nicotinate D-ribonucleotide + Diphosphate + ADP + Orthophosphate <=> Nicotinate + 5-Phospho-alpha-D-ribose 1-diphosphate + ATP + H2O + H+ (R01724, EC 6.3.4.21). Catalysed by nicotinate phosphoribosyltransferase: NAPRT (119940327).
- Nicotinamide <=> 1-Methylnicotinamide. S-Adenosyl-L-methionine + Nicotinamide + H+ <=> S-Adenosyl-L-homocysteine + 1-Methylnicotinamide (R01269, EC 2.1.1.1). Catalysed by nicotinamide N-methyltransferase: 119934462.
- 1-Methylnicotinamide <=> N1-Methyl-4-pyridone-5-carboxamide. 1-Methylnicotinamide + Oxygen + H2O <=> N1-Methyl-4-pyridone-5-carboxamide + Hydrogen peroxide + H+ (R04085, EC 1.2.3.1). Catalysed by aldehyde oxidase: AOX1.
- 1-Methylnicotinamide <=> N1-Methyl-2-pyridone-5-carboxamide. 1-Methylnicotinamide + Oxygen + H2O <=> N1-Methyl-2-pyridone-5-carboxamide + Hydrogen peroxide + H+ (R08408, EC 1.2.3.1). Catalysed by aldehyde oxidase: AOX1.
- Nicotinate D-ribonucleotide <=> Deamino-NAD+. Deamino-NAD+ + H2O <=> AMP + Nicotinate D-ribonucleotide (R03004, EC 3.6.1.22, 3.6.1.9). Catalysed by ectonucleotide pyrophosphatase/phosphodiesterase family member 1/3: ENPP1, ENPP3; NAD+ diphosphatase: NUDT13 (119925698), NUDT12 (119939636).
- Nicotinate D-ribonucleotide <=> Nicotinate D-ribonucleoside. Nicotinate D-ribonucleotide + H2O <=> Nicotinate D-ribonucleoside + Orthophosphate (R03346, EC 3.1.3.5). Catalysed by 5'-nucleotidase: 119932085, NT5DC4, NT5C2, NT5C1A, NT5M, 119944739; 5'-nucleotidase: NT5E.
- Nicotinate D-ribonucleotide <=> Nicotinate D-ribonucleoside. Nicotinate D-ribonucleotide + ADP <=> Nicotinate D-ribonucleoside + ATP (R03347, EC 2.7.1.173). Catalysed by nicotinamide/nicotinate riboside kinase: NMRK1 (119948146), NMRK2 (119949094).
- NAD+ <=> Nicotinamide. NAD+ + H2O <=> Nicotinamide + ADP-ribose (R00102, EC 3.2.2.6). Catalysed by ADP-ribosyl cyclase 1: 119927012; NAD(+) hydrolase SARM1: SARM1 (119939161).
- NAD+ <=> NADP+. ATP + NAD+ <=> ADP + NADP+ (R00104, EC 2.7.1.23). Catalysed by NAD+ kinase: NADK2 (119925304), NADK (119928275).
- NAD+ <=> Nicotinamide. NAD+ + Histone N6-acetyl-L-lysine + H2O <=> Nicotinamide + Histone-L-lysine + O-Acetyl-ADP-ribose + H+ (R10633, EC 2.3.1.286). Catalysed by NAD-dependent protein deacetylase sirtuin 1: SIRT1 (119925277); NAD-dependent protein deacetylase sirtuin 2: SIRT2 (119945835); NAD-dependent protein deacetylase sirtuin 3: SIRT3 (119943418); NAD-dependent protein deacetylase/lipoamidase sirtuin 4: SIRT4 (119942541); NAD-dependent protein deacetylase sirtuin 5: SIRT5 (119946675); NAD-dependent protein deacetylase sirtuin 6: SIRT6 (119949391); NAD-dependent protein deacetylase sirtuin 7: SIRT7 (119923476).
- NAD+ <=> Nicotinamide. NAD+ + Protein N6-acetyl-L-lysine + H2O <=> Nicotinamide + Protein lysine + O-Acetyl-ADP-ribose + H+ (R10634, EC 2.3.1.286). Catalysed by NAD-dependent protein deacetylase sirtuin 1: SIRT1; NAD-dependent protein deacetylase sirtuin 2: SIRT2; NAD-dependent protein deacetylase sirtuin 3: SIRT3; NAD-dependent protein deacetylase/lipoamidase sirtuin 4: SIRT4; NAD-dependent protein deacetylase sirtuin 5: SIRT5; NAD-dependent protein deacetylase sirtuin 6: SIRT6; NAD-dependent protein deacetylase sirtuin 7: SIRT7.
- NAD+ <=> NADP+. NADPH + NAD+ + H+ <=> NADP+ + NADH + H+ (R13176, EC 7.1.1.1). Catalysed by proton-translocating NAD(P)+ transhydrogenase: NNT (119925418).
- dGDP <=> dGTP. dGTP + Pyruvate <=> dGDP + Phosphoenolpyruvate (R01858, EC 2.7.1.40). Catalysed by pyruvate kinase: PKM; pyruvate kinase isozymes R/L: PKLR.
- dGDP <=> dGMP. ATP + dGMP <=> ADP + dGDP (R02090, EC 2.7.4.8). Catalysed by guanylate kinase: GUK1.
- dCDP <=> dCMP. ATP + dCMP <=> ADP + dCDP (R01665, EC 2.7.4.14). Catalysed by UMP-CMP kinase: CMPK1.
- dCDP <=> dCMP. dCDP + H2O <=> dCMP + Orthophosphate (R01667, EC 3.6.1.12). Catalysed by dCTP diphosphatase: DCTPP1.
- Links Enzyme N6-(lipoyl)lysine + 4-Methyl-2-oxopentanoate and [Dihydrolipoyllysine-residue (2-methylpropanoyl)transferase] S-(3-methylbutanoyl)dihydrolipoyllysine. 4-Methyl-2-oxopentanoate + Enzyme N6-(lipoyl)lysine <=> [Dihydrolipoyllysine-residue (2-methylpropanoyl)transferase] S-(3-methylbutanoyl)dihydrolipoyllysine + CO2 (R01702, EC 1.2.4.4). Catalysed by 2-oxoisovalerate dehydrogenase E1 component subunit alpha: BCKDHA; 2-oxoisovalerate dehydrogenase E1 component subunit beta: BCKDHB.
- L-Arginine <=> N(omega)-Hydroxyarginine. L-Arginine + Oxygen + NADPH + H+ <=> N(omega)-Hydroxyarginine + NADP+ + H2O (R00558, EC 1.14.13.39). Catalysed by nitric-oxide synthase, brain: NOS1 (119942806); nitric-oxide synthase, inducible: NOS2 (119939281); nitric-oxide synthase, endothelial: NOS3 (119936164).
- N(omega)-Hydroxyarginine <=> Nitric oxide. NADPH + 2 N(omega)-Hydroxyarginine + 2 Oxygen + H+ <=> NADP+ + 2 Nitric oxide + 2 L-Citrulline + 2 H2O (R00111, EC 1.14.13.39). Catalysed by nitric-oxide synthase, brain: NOS1; nitric-oxide synthase, inducible: NOS2; nitric-oxide synthase, endothelial: NOS3.
- 4-Guanidinobutanoate <=> 4-Aminobutanoate. L-Arginine + 4-Aminobutanoate <=> L-Ornithine + 4-Guanidinobutanoate (R01989, EC 2.1.4.1). Catalysed by glycine amidinotransferase: GATM.
- 4-Aminobutanoate <=> Homocarnosine. ATP + L-Histidine + 4-Aminobutanoate <=> ADP + Orthophosphate + Homocarnosine (R01991, EC 6.3.2.11). Catalysed by carnosine synthase: CARNS1.
- 4-Aminobutanoate <=> Homocarnosine. Homocarnosine + H2O <=> 4-Aminobutanoate + L-Histidine (R01992, EC 3.4.13.20). Catalysed by beta-Ala-His dipeptidase: CNDP1.
- 4-Guanidinobutanoate <=> 4-Aminobutanoate. 4-Guanidinobutanoate + H2O <=> 4-Aminobutanoate + Urea (R01990, EC 3.5.3.7). Catalysed by taurocyamine/4-guanidinobutanoate/3-guanidinopropanoate hydrolase: AGMAT (119928170).
- D-Arginine <=> 5-Guanidino-2-oxopentanoate. D-Arginine + H2O + Oxygen <=> 5-Guanidino-2-oxopentanoate + Ammonia + Hydrogen peroxide (R02923, EC 1.4.3.3). Catalysed by D-amino-acid oxidase: DAO.
- L-Citrulline <=> L-Arginine. 2 L-Arginine + 4 Oxygen + 3 NADPH + 3 H+ <=> 2 Nitric oxide + 2 L-Citrulline + 3 NADP+ + 4 H2O (R00557, EC 1.14.13.39). Catalysed by nitric-oxide synthase, brain: NOS1; nitric-oxide synthase, inducible: NOS2; nitric-oxide synthase, endothelial: NOS3.
- Pyridoxal phosphate <=> Pyridoxamine phosphate. Pyridoxamine phosphate + H2O + Oxygen <=> Pyridoxal phosphate + Ammonia + Hydrogen peroxide (R00277, EC 1.4.3.5). Catalysed by pyridoxamine 5'-phosphate oxidase: PNPO.
- Pyridoxamine phosphate <=> Pyridoxamine. ATP + Pyridoxamine <=> ADP + Pyridoxamine phosphate (R02493, EC 2.7.1.35). Catalysed by pyridoxine kinase: PDXK.
- Pyridoxamine phosphate <=> Pyridoxamine. Pyridoxamine + Orthophosphate <=> Pyridoxamine phosphate + H2O (R02494, EC 3.1.3.74). Catalysed by pyridoxal phosphatase: PDXP.
- D-Gluconic acid <=> D-Glucono-1,5-lactone. D-Glucono-1,5-lactone + H2O <=> D-Gluconic acid (R01519, EC 3.1.1.17). Catalysed by gluconolactonase: RGN.
- D-Gluconic acid <=> 6-Phospho-D-gluconate. ATP + D-Gluconic acid <=> ADP + 6-Phospho-D-gluconate (R01737, EC 2.7.1.12). Catalysed by gluconokinase: IDNK (119948076).
- Tryptamine <=> Indole-3-acetaldehyde. Tryptamine + H2O + Oxygen <=> Indole-3-acetaldehyde + Ammonia + Hydrogen peroxide (R02173, EC 1.4.3.4). Catalysed by monoamine oxidase: MAOA, 119940154.
- Tryptamine <=> N-Methyltryptamine. S-Adenosyl-L-methionine + Tryptamine <=> S-Adenosyl-L-homocysteine + N-Methyltryptamine (R02174, EC 2.1.1.49). Catalysed by methyltransferase: INMT (119936256).
- Pregnenolone <=> 3beta-Hydroxypregn-5-en-20-one sulfate. Pregnenolone + Sulfate <=> 3beta-Hydroxypregn-5-en-20-one sulfate + H2O (R08942, EC 3.1.6.2). Catalysed by steryl-sulfatase: STS.
- Pregnenolone <=> 3beta-Hydroxypregn-5-en-20-one sulfate. Pregnenolone + 3'-Phosphoadenylyl sulfate <=> 3beta-Hydroxypregn-5-en-20-one sulfate + Adenosine 3',5'-bisphosphate (R08978, EC 2.8.2.2). Catalysed by alcohol sulfotransferase: SULT2B1, 119942036.
- 17alpha-Hydroxyprogesterone <=> Androstenedione. 17alpha-Hydroxyprogesterone + [Reduced NADPH---hemoprotein reductase] + Oxygen <=> Androstenedione + Acetate + [Oxidized NADPH---hemoprotein reductase] + H2O (R08518, EC 1.14.14.32). Catalysed by steroid 17alpha-monooxygenase / 17alpha-hydroxyprogesterone deacetylase: 119938334.
- Androstenedione <=> 11beta-Hydroxyandrost-4-ene-3,17-dione. 2 Reduced adrenal ferredoxin + Androstenedione + Oxygen + 2 H+ <=> 11beta-Hydroxyandrost-4-ene-3,17-dione + 2 Oxidized adrenal ferredoxin + H2O (R02725, EC 1.14.15.4). Catalysed by steroid 11beta-monooxygenase: 119939998.
- 11beta-Hydroxyandrost-4-ene-3,17-dione <=> Adrenosterone. 11beta-Hydroxyandrost-4-ene-3,17-dione + NADP+ <=> Adrenosterone + NADPH + H+ (R04758, EC 1.1.1.146). Catalysed by corticosteroid 11-beta-dehydrogenase isozyme 1: HSD11B1, HSD11B1L.
- Androstenedione <=> 5alpha-Androstane-3,17-dione. 5alpha-Androstane-3,17-dione + NADP+ <=> Androstenedione + NADPH + H+ (R10242, EC 1.3.1.22). Catalysed by 3-oxo-5-alpha-steroid 4-dehydrogenase 1: SRD5A1; 3-oxo-5-alpha-steroid 4-dehydrogenase 2: SRD5A2; 3-oxo-5-alpha-steroid 4-dehydrogenase 3 / polyprenol reductase: SRD5A3.
- Androsterone <=> 5alpha-Androstane-3,17-dione. Androsterone + NAD+ <=> 5alpha-Androstane-3,17-dione + NADH + H+ (R02476, EC 1.1.1.-). Catalysed by 11-cis-retinol dehydrogenase / 3alpha-hydroxysteroid dehydrogenase: RDH5.
- Androsterone <=> Androsterone glucuronide. Androsterone + UDP-glucuronate <=> Androsterone glucuronide + UDP (R02478, EC 2.4.1.17). Catalysed by glucuronosyltransferase: 119930482.
- Progesterone <=> 5beta-Pregnane-3,20-dione. 5beta-Pregnane-3,20-dione + Acceptor <=> Progesterone + Reduced acceptor (R02215, EC 1.3.99.6). Catalysed by 3-oxo-5-beta-steroid 4-dehydrogenase: AKR1D1.
- Progesterone <=> 11beta-Hydroxyprogesterone. Progesterone + 2 Reduced ferredoxin + Oxygen + 2 H+ <=> 11beta-Hydroxyprogesterone + 2 Oxidized ferredoxin + H2O (R02218, EC 1.14.15.4). Catalysed by steroid 11beta-monooxygenase: 119939998.
- 11beta-Hydroxyprogesterone <=> Corticosterone. 11beta-Hydroxyprogesterone + [Reduced NADPH---hemoprotein reductase] + Oxygen <=> Corticosterone + [Oxidized NADPH---hemoprotein reductase] + H2O (R03849, EC 1.14.14.16). Catalysed by steroid 21-monooxygenase: 119947396.
- Progesterone <=> 5beta-Pregnane-3,20-dione. Progesterone + NADPH + H+ <=> 5beta-Pregnane-3,20-dione + NADP+ (R02219, EC 1.3.1.3). Catalysed by 3-oxo-5-beta-steroid 4-dehydrogenase: AKR1D1.
- Dehydroepiandrosterone <=> Dehydroepiandrosterone sulfate. Dehydroepiandrosterone sulfate + H2O <=> Dehydroepiandrosterone + Sulfate (R03404, EC 3.1.6.2). Catalysed by steryl-sulfatase: STS.
- Dehydroepiandrosterone <=> Dehydroepiandrosterone sulfate. 3'-Phosphoadenylyl sulfate + Dehydroepiandrosterone <=> Adenosine 3',5'-bisphosphate + Dehydroepiandrosterone sulfate (R03405, EC 2.8.2.2). Catalysed by alcohol sulfotransferase: SULT2B1, 119942036.
- Estrone <=> Estradiol-17beta. Estradiol-17beta + NAD+ <=> Estrone + NADH + H+ (R02352, EC 1.1.1.62). Catalysed by 17beta-estradiol 17-dehydrogenase: HSD17B1 (119934888); 17beta-estradiol 17-dehydrogenase / very-long-chain 3-oxoacyl-CoA reductase: HSD17B12 (119943485); 17beta-estradiol 17-dehydrogenase / 3alpha(17beta)-hydroxysteroid dehydrogenase (NAD+): HSD17B2; 17beta-estradiol 17-dehydrogenase / 3alpha(17beta)-hydroxysteroid dehydrogenase (NAD+) / 3-oxoacyl-[acyl-carrier protein] reductase alpha subunit: HSD17B8; 17beta-estradiol 17-dehydrogenase / 3beta-hydroxysteroid 3-dehydrogenase: HSD17B7.
- Estradiol-17beta <=> 19-Oxotestosterone. 19-Oxotestosterone + Oxygen + [Reduced NADPH---hemoprotein reductase] <=> Estradiol-17beta + Formate + [Oxidized NADPH---hemoprotein reductase] + H2O (R03087, EC 1.14.14.14). Catalysed by aromatase: 119931561.
- 19-Oxotestosterone <=> 19-Hydroxytestosterone. 19-Hydroxytestosterone + [Reduced NADPH---hemoprotein reductase] + Oxygen <=> 19-Oxotestosterone + [Oxidized NADPH---hemoprotein reductase] + 2 H2O (R04761, EC 1.14.14.14). Catalysed by aromatase: 119931561.
- 19-Hydroxytestosterone <=> Testosterone. Testosterone + [Reduced NADPH---hemoprotein reductase] + Oxygen <=> 19-Hydroxytestosterone + [Oxidized NADPH---hemoprotein reductase] + H2O (R02501, EC 1.14.14.14). Catalysed by aromatase: 119931561.
- Testosterone <=> Androstenediol. Testosterone + H+ + NADH <=> Androstenediol + NAD+ (R02499, EC 1.1.1.145, 5.3.3.1). Catalysed by 3beta-hydroxy-Delta5-steroid dehydrogenase / steroid Delta-isomerase: HSD3B2.
- Estradiol-17beta <=> Estriol. Estradiol-17beta + H+ + Oxygen + NADPH <=> Estriol + NADP+ + H2O (R03089, EC 1.14.14.1). Catalysed by cytochrome P450 family 1 subfamily A1: 119945888.
- Estriol <=> 16alpha-Hydroxyestrone. Estriol + NAD+ <=> 16alpha-Hydroxyestrone + NADH + H+ (R04681, EC 1.1.1.62). Catalysed by 17beta-estradiol 17-dehydrogenase: HSD17B1; 17beta-estradiol 17-dehydrogenase / very-long-chain 3-oxoacyl-CoA reductase: HSD17B12; 17beta-estradiol 17-dehydrogenase / 3alpha(17beta)-hydroxysteroid dehydrogenase (NAD+): HSD17B2; 17beta-estradiol 17-dehydrogenase / 3alpha(17beta)-hydroxysteroid dehydrogenase (NAD+) / 3-oxoacyl-[acyl-carrier protein] reductase alpha subunit: HSD17B8; 17beta-estradiol 17-dehydrogenase / 3beta-hydroxysteroid 3-dehydrogenase: HSD17B7.
- Estriol <=> 16alpha-Hydroxyestrone. Estriol + NADP+ <=> 16alpha-Hydroxyestrone + NADPH + H+ (R04682, EC 1.1.1.62). Catalysed by 17beta-estradiol 17-dehydrogenase: HSD17B1; 17beta-estradiol 17-dehydrogenase / very-long-chain 3-oxoacyl-CoA reductase: HSD17B12; 17beta-estradiol 17-dehydrogenase / 3alpha(17beta)-hydroxysteroid dehydrogenase (NAD+): HSD17B2; 17beta-estradiol 17-dehydrogenase / 3alpha(17beta)-hydroxysteroid dehydrogenase (NAD+) / 3-oxoacyl-[acyl-carrier protein] reductase alpha subunit: HSD17B8; 17beta-estradiol 17-dehydrogenase / 3beta-hydroxysteroid 3-dehydrogenase: HSD17B7.
- Estrone <=> Estradiol-17beta. Estradiol-17beta + NADP+ <=> Estrone + NADPH + H+ (R02353, EC 1.1.1.62). Catalysed by 17beta-estradiol 17-dehydrogenase: HSD17B1; 17beta-estradiol 17-dehydrogenase / very-long-chain 3-oxoacyl-CoA reductase: HSD17B12; 17beta-estradiol 17-dehydrogenase / 3alpha(17beta)-hydroxysteroid dehydrogenase (NAD+): HSD17B2; 17beta-estradiol 17-dehydrogenase / 3alpha(17beta)-hydroxysteroid dehydrogenase (NAD+) / 3-oxoacyl-[acyl-carrier protein] reductase alpha subunit: HSD17B8; 17beta-estradiol 17-dehydrogenase / 3beta-hydroxysteroid 3-dehydrogenase: HSD17B7.
- Thymine <=> Thymidine. Thymidine + Orthophosphate <=> Thymine + 2-Deoxy-D-ribose 1-phosphate (R01570, EC 2.4.2.4). Catalysed by thymidine phosphorylase: TYMP (119937203).
- Thymidine <=> dTMP. ATP + Thymidine <=> ADP + dTMP (R01567, EC 2.7.1.21). Catalysed by thymidine kinase: TK2 (119950291).
- dTMP <=> dTDP. dTDP + H2O <=> dTMP + Orthophosphate (R02092, EC 3.6.1.5). Catalysed by apyrase: ENTPD1, ENTPD3, 119946567, 119946583.
- dTDP <=> dTTP. dTTP + H2O <=> dTDP + Orthophosphate (R02095, EC 3.6.1.5). Catalysed by apyrase: ENTPD1, ENTPD3, 119946567, 119946583.
- dTTP <=> dTMP. dTTP + H2O <=> dTMP + Diphosphate (R11323, EC 3.6.1.9, 3.6.1.-). Catalysed by ectonucleotide pyrophosphatase/phosphodiesterase family member 1/3: ENPP1, ENPP3; putative bifunctional nucleoside triphosphate pyrophosphatase / methyltransferase: ASMTL.
- Thymidine <=> dTMP. dTMP + H2O <=> Thymidine + Orthophosphate (R01569, EC 3.1.3.5, 3.1.3.89). Catalysed by 5'-nucleotidase: 119932085, NT5DC4, NT5C2, NT5C1A, NT5M, 119944739; 5'-deoxynucleotidase: HDDC2; 5'-nucleotidase: NT5E.
- iGb3-Cer + UDP-N-acetyl-D-galactosamine <=> iGb4-Cer. UDP-N-acetyl-D-galactosamine + iGb3-Cer <=> UDP + iGb4-Cer (R11321, EC 2.4.1.79). Catalysed by galactosylgalactosylglucosylceramide beta-D-acetylgalactosaminyltransferase: B3GALNT1.
- Thomsen-Friedenreich antigen <=> Sialyl T antigen. CMP-N-acetylneuraminate + Thomsen-Friedenreich antigen <=> CMP + Sialyl T antigen (R05913, EC 2.4.3.4). Catalysed by beta-galactoside alpha-2,3-sialyltransferase (sialyltransferase 4A): ST3GAL1 (119940324); beta-galactoside alpha-2,3-sialyltransferase (sialyltransferase 4B): ST3GAL2 (119934064).
- Sialyl T antigen <=> (Gal)1 (GalNAc)1 (Neu5Ac)2 (Ser/Thr)1. CMP-N-acetylneuraminate + Sialyl T antigen <=> CMP + G00027 (R05914, EC 2.4.3.3, 2.4.3.7). Catalysed by N-acetylgalactosaminide alpha-2,6-sialyltransferase (sialyltransferase 7C): ST6GALNAC3 (119927066); N-acetylgalactosaminide alpha-2,6-sialyltransferase (sialyltransferase 7D): ST6GALNAC4 (119926584); alpha-N-acetylgalactosaminide alpha-2,6-sialyltransferase (sialyltransferase 7A): ST6GALNAC1 (119921959); alpha-N-acetylgalactosaminide alpha-2,6-sialyltransferase (sialyltransferase 7B): ST6GALNAC2 (119921958), 119922065.
- (GalNAc)1 (GlcNAc)1 (Ser/Thr)1 <=> (Gal)1 (GalNAc)1 (GlcNAc)1 (Ser/Thr)1. UDP-D-galactose + G00031 <=> UDP + G00032 (R07628, EC 2.4.1.-). Catalysed by beta-1,4-galactosyltransferase 5: B4GALT5.
- Biotin <=> Biotinyl-5'-AMP. ATP + Biotin <=> Diphosphate + Biotinyl-5'-AMP (R01074, EC 6.3.4.10, 6.3.4.11, 6.3.4.15, 6.3.4.9). Catalysed by biotin---protein ligase: HLCS (119945254).
- Biotinyl-5'-AMP <=> Holo-[carboxylase]. Biotinyl-5'-AMP + Apo-[carboxylase] <=> AMP + Holo-[carboxylase] (R05145, EC 6.3.4.10, 6.3.4.11, 6.3.4.15, 6.3.4.9). Catalysed by biotin---protein ligase: HLCS.
- HCO3- <=> CO2. HCO3- + H+ <=> CO2 + H2O (R10092, EC 4.2.1.1). Catalysed by carbonic anhydrase: 119926947, CA3 (119927299), CA12 (119928311), CA6 (119928452), CA5A (119934997), CA5B (119937799), 119941795, CA8 (119945400), CA14 (119947270), CA7 (119950416); carbonic anhydrase 2: 119926892; carbonic anhydrase 4: CA4 (119939414), 119942069.
- Starch <=> Dextrin. Starch <=> Dextrin + Maltose (R02112, EC 3.2.1.1). Catalysed by alpha-amylase: 119926616.
- Maltodextrin <=> Maltose. Maltodextrin + H2O <=> Maltose (R11262, EC 3.2.1.1). Catalysed by alpha-amylase: 119926616.
- Maltose <=> D-Glucose. Maltose + H2O <=> 2 D-Glucose (R00028, EC 3.2.1.20). Catalysed by alpha-glucosidase: 119943922; lysosomal alpha-glucosidase: GAA, 119942223; neutral alpha-glucosidase C: GANC.
- S-Adenosyl-L-homocysteine <=> S-Adenosyl-L-methionine. S-Adenosyl-L-methionine + Glycine <=> S-Adenosyl-L-homocysteine + Sarcosine (R00367, EC 2.1.1.20). Catalysed by glycine N-methyltransferase: GNMT (119940611).
